# Phosphotransferase system (PTS) - Paenibacillus sp. S25
KEGG pathway pasb02060
Organism: Paenibacillus sp. S25 (Prokaryotes > Bacteria > Bacilli > Paenibacillus)
Projected from a reference pathway through KEGG orthologs, so not all of it need apply to this organism.
Only part of this genome's gene assignments is listed here.
Class: Environmental Information Processing > Membrane transport

The phosphoenolpyruvate (PEP)-dependent phosphotransferase system (PTS) is a major mechanism used by bacteria for uptake of carbohydrates, particularly hexoses, hexitols, and disaccharides, where the source of energy is from PEP. The PTS consists of two general components, enzyme I (EI) and histidine phosphocarrier protein (HPr), and of membrane-bound sugar specific permeases (enzymes II). Each enzyme II (EII) complex consists of one or two hydrophobic integral membrane domains (domains C and D) and two hydrophilic domains (domains A and B). EII complexes may exist as distinct proteins or as a single multidomain protein. The PTS catalyzes the uptake of carbohydrates and their conversion into their respective phosphoesters during transport. There are four successive phosphoryl transfers in the PTS. Initial autophosphorylation of EI, using PEP as a substrate, is followed by transfer of the phosphoryl group from EI to HPr. EIIA catalyzes the self-phosphoryl transfer from HPr after which the phosphoryl group is transferred to histidine or cysteine residues of EIIB. The sugar is transported through the membrane-bound EIIC and is phosphorylated by the appropriate sugar-specific EIIB.

Interactions and regulation (reference wiring, genes placed by orthology):
* D-Glucose/D-Glucoside is linked to gamP_1/ptsG_2 (relation type not given).
* gamP_1/ptsG_2 is linked to D-Glucose 6-phosphate (relation type not given).
* Arbutin/Salicin is linked to bglF_1 group (bglF_1, bglF_2, bglF_3, bglF_4, bglF_5, bglF_6, bglF_7, bglF_8, bglF_9) (relation type not given).
* bglF_1 group is linked to Arbutin 6-phosphate/Salicin 6-phosphate (relation type not given).
* Ascorbate is linked to ulaA (relation type not given).
* ulaA is linked to L-Ascorbate 6-phosphate (relation type not given).

Genes:
* bglF_1 (KAI37_00628): beta-glucoside PTS system EIICBA component [K02757; EC 2.7.1.-]
* bglF_2 (KAI37_01349): beta-glucoside PTS system EIICBA component [K02757; EC 2.7.1.-]
* bglF_3 (KAI37_01351): beta-glucoside PTS system EIICBA component [K02757; EC 2.7.1.-]
* bglF_4 (KAI37_01649): beta-glucoside PTS system EIICBA component [K02757; EC 2.7.1.-]
* bglF_5 (KAI37_02299): beta-glucoside PTS system EIICBA component [K02757; EC 2.7.1.-]
* bglF_6 (KAI37_03743): beta-glucoside PTS system EIICBA component [K02757; EC 2.7.1.-]
* bglF_7 (KAI37_04072): beta-glucoside PTS system EIICBA component [K02757; EC 2.7.1.-]
* bglF_8 (KAI37_04155): beta-glucoside PTS system EIICBA component [K02757; EC 2.7.1.-]
* bglF_9 (KAI37_04316): beta-glucoside PTS system EIICBA component [K02757; EC 2.7.1.-]
* ulaA (KAI37_03837): ascorbate PTS system EIIC component [K03475]
* gamP_1 (KAI37_03328): glucose PTS system EIICBA or EIICB component [K20118; EC 2.7.1.199]
* ptsG_2 (KAI37_03925): glucose PTS system EIICBA or EIICB component [K20118; EC 2.7.1.199]
